Path2Models BMID000000141426: Carbon fixation pathways in prokaryotes
Organism: Shewanella denitrificans (strain OS217 / ATCC BAA-1090 / DSM 15013)
25 reactions and 48 genes.
The model assigns no subsystems; reactions are grouped by the KEGG pathway of their KEGG reaction, so a group may be only a fragment of its pathway. Arrows are two-way because the pipeline did not curate directions.

1. Succinate:CoA ligase (ADP-forming) (MNXR4958_i), EC 6.2.1.4, 6.2.1.5
   ADP + phosphate + succinyl-CoA(5-) <-> CoA + succinate(2-) + ATP  (intracellular)
   Genes: Sden_2180 or Sden_2181

2. Succinate:(acceptor) oxidoreductase (MNXR55430_i), EC 1.3.5.1, 1.3.99.1
   H(+) + succinate(2-) + FAD <-> H(+) + FADH2 + fumarate(2-)  (intracellular)
   Genes: Sden_2184 or Sden_2185 or Sden_2186 or Sden_2187

3. (S)-malate hydro-lyase (fumarate-forming) (MNXR2338_i), EC 4.2.1.2
   H2O + fumarate(2-) <-> (S)-malate  (intracellular)
   Genes: Sden_1650 or Sden_1912 or MetaCyc_GHKQ_1709_MONOMER

4. (S)-malate:NAD+ oxidoreductase (MNXR3464_i), EC 1.1.1.299, 1.1.1.37, 1.1.1.38
   H(+) + NADH(2-) + oxaloacetate <-> NAD(+) + (S)-malate  (intracellular)
   Genes: Sden_0826 or MetaCyc_GHKQ_858_MONOMER

5. succinyl-CoA:malate CoA-transferase (MNXR14596_i), EC 2.8.3.-
   succinyl-CoA(5-) + (S)-malate <-> (S)-malyl-CoA + succinate(2-)  (intracellular)
   Genes: Sden_2180 or Sden_2181

6. (S)-3-Hydroxybutanoyl-CoA:NAD+ oxidoreductase (MNXR2899_i), EC 1.1.1.157, 1.1.1.211, 1.1.1.35
   H(+) + NADH(2-) + acetoacetyl-CoA(4-) <-> (S)-3-hydroxybutanoyl-CoA(4-) + NAD(+)  (intracellular)
   Genes: Sden_0015 or Sden_1530

7. (S)-3-Hydroxybutanoyl-CoA hydro-lyase (MNXR1863_i), EC 4.2.1.-, 4.2.1.116, 4.2.1.17, 4.2.1.55
   H2O + crotonoyl-CoA(4-) <-> (S)-3-hydroxybutanoyl-CoA(4-)  (intracellular)
   Genes: Sden_0015 or Sden_1530 or MetaCyc_GHKQ_2012_MONOMER or MetaCyc_GHKQ_2323_MONOMER or MetaCyc_GHKQ_3342_MONOMER

8. 5-methyltetrahydrofolate:NAD+ oxidoreductase (MNXR3644_i), EC 1.5.1.20
   H(+) + NADH(2-) + (6R)-5,10-methylenetetrahydrofolate <-> 5-methyltetrahydrofolate(2-) + NAD(+)  (intracellular)
   Genes: Sden_0642 or MetaCyc_GHKQ_665_MONOMER

9. isocitrate hydro-lyase (cis-aconitate-forming) (MNXR30609_i), EC 4.2.1.3
   H2O + cis-aconitate(3-) <-> isocitrate(3-)  (intracellular)
   Genes: Sden_1666 or Sden_3377

10. Isocitrate:NADP+ oxidoreductase (decarboxylating) (MNXR31729_i), EC 1.1.1.42
   CO(2) + 2-oxoglutarate + NADPH <-> NADP(+) + isocitrate(3-)  (intracellular)
   Genes: Sden_1831 or Sden_2561

11. 3-oxopropanoate:NADP+ oxidoreductase (CoA-malonylating) (MNXR8994_i), EC 1.2.1.-, 1.2.1.18, 1.2.1.75
   H(+) + malonyl-CoA(5-) + NADPH <-> CoA + 3-oxopropanoate + NADP(+)  (intracellular)
   Genes: Sden_1942

12. 5,10-methylenetetrahydrofolate:NADP+ oxidoreductase (MNXR3642_i), EC 1.5.1.5
   (6R)-5,10-methylenetetrahydrofolate + NADP(+) <-> (6R)-5,10-methenyltetrahydrofolate + NADPH  (intracellular)
   Genes: Sden_2497 or MetaCyc_GHKQ_2584_MONOMER

13. 5,10-Methenyltetrahydrofolate 5-hydrolase (decyclizing) (MNXR3641_i), EC 3.5.4.9, 6.3.4.3
   H2O + (6R)-5,10-methenyltetrahydrofolate <-> H(+) + 10-formyltetrahydrofolate(2-)  (intracellular)
   Genes: Sden_2497 or MetaCyc_GHKQ_2584_MONOMER

14. Formate:tetrahydrofolate ligase (ADP-forming) (MNXR2319_i), EC 3.5.4.9, 6.3.4.3
   ATP + formate + (6S)-5,6,7,8-tetrahydrofolate <-> 10-formyltetrahydrofolate(2-) + ADP + phosphate  (intracellular)
   Genes: Sden_2095 or Sden_3407

15. citrate hydro-lyase (cis-aconitate-forming) (MNXR443_i), EC 4.2.1.3, 4.2.1.4
   H2O + cis-aconitate(3-) <-> citrate  (intracellular)
   Genes: Sden_1666 or Sden_3377 or MetaCyc_GHKQ_1726_MONOMER or MetaCyc_GHKQ_3490_MONOMER

16. acetyl-CoA:oxaloacetate C-acetyltransferase [(pro-S)-carboxymethyl-forming, ADP-phosphorylating] (MNXR389_i), EC 2.3.3.8, 4.1.3.6
   CoA + citrate + ATP <-> acetyl-CoA(4-) + oxaloacetate + ADP + phosphate  (intracellular)
   Genes: Sden_2189

17. Acetate:CoA ligase (AMP-forming) (MNXR453_i), EC 6.2.1.1
   diphosphate(3-) + AMP + acetyl-CoA(4-) <-> CoA + acetate + ATP  (intracellular)
   Genes: Sden_2044 or MetaCyc_GHKQ_2120_MONOMER

18. ATP:acetate phosphotransferase (MNXR390_i), EC 2.7.2.1, 2.7.2.15
   acetyl phosphate(2-) + ADP <-> acetate + ATP  (intracellular)
   Genes: Sden_2409 or MetaCyc_GHKQ_2491_MONOMER

19. Acetyl-CoA:acetyl-CoA C-acetyltransferase (MNXR341_i), EC 2.3.1.16, 2.3.1.9
   CoA + acetoacetyl-CoA(4-) <-> 2 acetyl-CoA(4-)  (intracellular)
   Genes: Sden_1943

20. acetyl-CoA:phosphate acetyltransferase (MNXR4502_i), EC 2.3.1.8
   CoA + acetyl phosphate(2-) <-> acetyl-CoA(4-) + phosphate  (intracellular)
   Genes: Sden_2410 or MetaCyc_GHKQ_2492_MONOMER

21. pyruvate:ferredoxin 2-oxidoreductase (CoA-acetylating) (MNXR56605_i), EC 1.2.7.-, 1.2.7.1
   H(+) + CO(2) + reduced ferredoxin + acetyl-CoA(4-) <-> CoA + oxidized ferredoxin + pyruvate  (intracellular)
   Genes: Sden_2406 or Sden_3381 or Sden_3382 or Sden_3383

22. 2-oxoglutarate:ferredoxin oxidoreductase (decarboxylating) (MNXR3972_i), EC 1.2.7.3
   2 H(+) + CO(2) + 2 reduced ferredoxin + succinyl-CoA(5-) <-> CoA + 2 oxidized ferredoxin + 2-oxoglutarate  (intracellular)
   Genes: Sden_2182 or Sden_2183 or Sden_3381

23. ATP:pyruvate,water phosphotransferase (MNXR4414_i), EC 2.7.9.2
   H2O + pyruvate + ATP <-> 2 H(+) + AMP + phosphoenolpyruvate + phosphate  (intracellular)
   Genes: Sden_2009 or Sden_2081 or MetaCyc_GHKQ_2082_MONOMER

24. phosphate:oxaloacetate carboxy-lyase (adding phosphate;phosphoenolpyruvate-forming) (MNXR4381_i), EC 4.1.1.31
   H(+) + oxaloacetate + phosphate <-> CO(2) + H2O + phosphoenolpyruvate  (intracellular)
   Genes: Sden_0248 or Sden_0117

25. 3-Hydroxypropionyl-CoA hydro-lyase (MNXR4458_i), EC 4.2.1.116, 4.2.1.17
   H2O + acryloyl-CoA(4-) <-> 3-hydroxypropanoyl-CoA(4-)  (intracellular)
   Genes: Sden_0015 or Sden_1530